One subsystem of AGORA2 Staphylococcus aureus M1277, a genome-scale metabolic model of Staphylococcus aureus M1277, version 2.01: 190 reactions and 148 genes (part 2 of 2).

- ATP [cytosol] + Glycylproline [extracellular space] + Water [cytosol] => ADP [cytosol] + Glycylproline [cytosol] + proton [cytosol] + hydrogenphosphate [cytosol]. Glycyl-L-proline transport via ABC system, encoded by (U7K_RS06290 or U7K_RS06305) or (U7K_RS06280 or U7K_RS06315) or (U7K_RS06285 or U7K_RS06300) or U7K_RS13795 or (U7K_RS16115 or U7K_RS06295).
- ATP [cytosol] + Glycyl-L-tyrosine [extracellular space] + Water [cytosol] => ADP [cytosol] + Glycyl-L-tyrosine [cytosol] + proton [cytosol] + hydrogenphosphate [cytosol]. Glycyl-L-tyrosine transport via ABC system, encoded by (U7K_RS06305 or U7K_RS06290) or (U7K_RS06280 or U7K_RS06315) or (U7K_RS06285 or U7K_RS06300) or U7K_RS13795 or (U7K_RS16115 or U7K_RS06295).
- Glycine [extracellular space] + proton [extracellular space] <=> Glycine [cytosol] + proton [cytosol]. Glycine Reversible Transport via Proton Symport, encoded by 1158483.3.1150_7.peg or 1158483.3.1901_7.peg.
- Water [extracellular space] <=> Water [cytosol]. H2O Transport via Diffusion, no gene assigned.
- Hydrogen sulfide [extracellular space] <=> Hydrogen sulfide [cytosol]. h2s transport (diffusion), no gene assigned.
- ATP [cytosol] + Water [cytosol] + Protoheme [extracellular space] => ADP [cytosol] + proton [cytosol] + Protoheme [cytosol] + hydrogenphosphate [cytosol]. Heme transport via ABC system (EC 3.6.3.41), encoded by U7K_RS12385 and U7K_RS12390 and (U7K_RS06520 or U7K_RS12395 or U7K_RS15515).
- ATP [cytosol] + Water [cytosol] + Hg2+ [cytosol] => ADP [cytosol] + proton [cytosol] + Hg2+ [extracellular space] + hydrogenphosphate [cytosol]. Mercury (Hg+2) ABC transporter, encoded by U7K_RS14230.
- L-histidine [cytosol] <=> L-histidine [extracellular space]. Transport of L-Histidine by Y+ Transporter, encoded by 1158483.3.1780_16.peg.
- proton [extracellular space] + L-isoleucine [extracellular space] <=> proton [cytosol] + L-isoleucine [cytosol]. L-isoleucine reversible transport via proton symport, encoded by U7K_RS15865 or U7K_RS16450 or U7K_RS08355.
- L-isoleucine [extracellular space] + Sodium [extracellular space] => L-isoleucine [cytosol] + Sodium [cytosol]. Transport of L-Isoleucine  via Sodium Symport, encoded by 1158483.3.2467_27.peg or 1158483.3.862_27.peg.
- proton [extracellular space] + Inosine [extracellular space] <=> proton [cytosol] + Inosine [cytosol]. Inosine Transport in via Proton Symport, Reversible, encoded by U7K_RS04095.
- Lactose [extracellular space] + Phosphoenolpyruvate [cytosol] => Lactose 6-phosphate [cytosol] + Pyruvate [cytosol]. Lactose transport via PEP:Pyr PTS (EC 2.8.3.1), encoded by U7K_RS12460 or U7K_RS12465 or U7K_RS12460.
- proton [extracellular space] + L-leucine [extracellular space] <=> proton [cytosol] + L-leucine [cytosol]. L-leucine reversible transport via proton symport, encoded by U7K_RS08355 or U7K_RS15865 or U7K_RS16450.
- L-leucine [extracellular space] + Sodium [extracellular space] => L-leucine [cytosol] + Sodium [cytosol]. Transport of L-Leucine via Sodium Symport, encoded by 1158483.3.2467_27.peg or 1158483.3.862_27.peg.
- proton [extracellular space] + L-lysine [cytosol] => proton [cytosol] + L-lysine [extracellular space]. L-lysine transport out via proton antiport (cytoplasm to extracellular), encoded by U7K_RS05470.
- proton [extracellular space] + L-lactate [extracellular space] <=> proton [cytosol] + L-lactate [cytosol]. L-Lactate Reversible Transport via Proton Symport, encoded by U7K_RS15490 or U7K_RS13305.
- L-malate [extracellular space] + Sodium [extracellular space] <=> L-malate [cytosol] + Sodium [cytosol]. na1[c]/malate symporter, encoded by U7K_RS14915.
- proton [extracellular space] + L-malate [extracellular space] <=> proton [cytosol] + L-malate [cytosol]. L-malate reversible transport via proton symport, encoded by U7K_RS14915.
- ATP [cytosol] + Water [cytosol] + Maltohexaose [extracellular space] => ADP [cytosol] + proton [cytosol] + Maltohexaose [cytosol] + hydrogenphosphate [cytosol]. maltohexaose transport via ABC system, encoded by U7K_RS16010 or U7K_RS16015 or U7K_RS16000 or U7K_RS16005.
- ATP [cytosol] + Water [cytosol] + maltotriose [extracellular space] => ADP [cytosol] + proton [cytosol] + maltotriose [cytosol] + hydrogenphosphate [cytosol]. Maltotriose transport via ABC system (EC 3.6.3), encoded by U7K_RS16015 and U7K_RS16010 and U7K_RS16000 and U7K_RS16005.
- ATP [cytosol] + Water [cytosol] + Maltose [extracellular space] => ADP [cytosol] + proton [cytosol] + Maltose [cytosol] + hydrogenphosphate [cytosol]. maltose transport via ABC system (EC 3.6.3.19), encoded by U7K_RS16000 or U7K_RS16000 or (U7K_RS16005 and U7K_RS16010 and U7K_RS16015).
- Maltose [extracellular space] + Phosphoenolpyruvate [cytosol] => Maltose 6-phosphate [cytosol] + Pyruvate [cytosol]. maltose transport via PEP:Pyr PTS, encoded by U7K_RS16140 and U7K_RS06745 and U7K_RS16140 and unknown gene.
- D-Mannose 6-phosphate [extracellular space] + 2 hydrogenphosphate [cytosol] => D-Mannose 6-phosphate [cytosol] + 2 hydrogenphosphate [extracellular space]. Mannose-6-phosphate transport via phosphate antiport, encoded by U7K_RS16040.
- ATP [cytosol] + Water [cytosol] + D-Mannose [extracellular space] => ADP [cytosol] + proton [cytosol] + D-Mannose [cytosol] + hydrogenphosphate [cytosol]. mannose transport via ABC transporter, no gene assigned.
- D-Mannose [extracellular space] + Phosphoenolpyruvate [cytosol] => D-Mannose 6-phosphate [cytosol] + Pyruvate [cytosol]. D-mannose transport via PEP:Pyr PTS, encoded by U7K_RS14655 and U7K_RS14655 and U7K_RS06745 and U7K_RS14655 and unknown gene.
- ATP [cytosol] + Water [cytosol] + L-methionyl-L-alanine [extracellular space] => ADP [cytosol] + proton [cytosol] + L-methionyl-L-alanine [cytosol] + hydrogenphosphate [cytosol]. L-methionyl-L-alanine transport via ABC system, encoded by (U7K_RS06290 or U7K_RS06305) or (U7K_RS06280 or U7K_RS06315) or (U7K_RS06285 or U7K_RS06300) or U7K_RS13795 or (U7K_RS06295 or U7K_RS16115).
- ATP [cytosol] + Water [cytosol] + D-Methionine [extracellular space] => ADP [cytosol] + proton [cytosol] + D-Methionine [cytosol] + hydrogenphosphate [cytosol]. D-methionine transport via ABC system, encoded by unknown gene and (U7K_RS17090 or U7K_RS05540) and (U7K_RS17085 or U7K_RS05535).
- ATP [cytosol] + Water [cytosol] + L-Methionine Sulfoxide [extracellular space] => ADP [cytosol] + proton [cytosol] + L-Methionine Sulfoxide [cytosol] + hydrogenphosphate [cytosol]. L-methionine S-oxide transport via ABC system, encoded by (U7K_RS17085 or U7K_RS05535) and unknown gene and (U7K_RS05540 or U7K_RS17090).
- ATP [cytosol] + Water [cytosol] + L-methionine-R-sulfoxide [extracellular space] => ADP [cytosol] + proton [cytosol] + L-methionine-R-sulfoxide [cytosol] + hydrogenphosphate [cytosol]. L-methionine R-oxide transport via ABC system, encoded by unknown gene and (U7K_RS05540 or U7K_RS17090) and (U7K_RS17085 or U7K_RS05535).
- ATP [cytosol] + Water [cytosol] + L-methionine [extracellular space] => ADP [cytosol] + proton [cytosol] + L-methionine [cytosol] + hydrogenphosphate [cytosol]. L-methionine transport via ABC system, encoded by 1158483.3.2145_28.peg or 1158483.3.2146_27.peg or 1158483.3.2147_26.peg or 1158483.3.2598_23.peg or 1158483.3.2599_24.peg or 1158483.3.293_23.peg.
- proton [extracellular space] + L-methionine [extracellular space] <=> proton [cytosol] + L-methionine [cytosol]. L-methionine reversible transport via proton symport, encoded by 1158483.3.1790.peg.
- Menaquinone 8 [cytosol] <=> Menaquinone 8 [extracellular space]. Menaquinone Secretion/ Uptake (Menaquinone 8), no gene assigned.
- D-Mannitol [extracellular space] + Phosphoenolpyruvate [cytosol] => D-Mannitol 1-phosphate [cytosol] + Pyruvate [cytosol]. mannitol transport via PEP:Pyr PTS, encoded by U7K_RS12250 and U7K_RS06745 and U7K_RS12260 and U7K_RS12250 and unknown gene.
- ATP [cytosol] + Water [cytosol] + Mn2+ [extracellular space] => ADP [cytosol] + proton [cytosol] + Mn2+ [cytosol] + hydrogenphosphate [cytosol]. manganese transport via ABC system (EC 3.6.3.35), encoded by U7K_RS04640 and unknown gene and U7K_RS04635 and U7K_RS04630.
- proton [extracellular space] + Mn2+ [extracellular space] => proton [cytosol] + Mn2+ [cytosol]. manganese transport in via proton symport, encoded by U7K_RS06850.
- Menaquinone 7 [cytosol] => Menaquinone 7 [extracellular space]. Menaquinone 7 secretion, no gene assigned.
- proton [cytosol] + Nicotinate [cytosol] <=> proton [extracellular space] + Nicotinate [extracellular space]. Nicotinic acid transport by proton symport reversible, no gene assigned.
- proton [extracellular space] + Sodium [cytosol] => proton [cytosol] + Sodium [extracellular space]. sodium transport out via proton antiport, encoded by (U7K_RS06385 or U7K_RS13660 or U7K_RS04620) or ((U7K_RS06385 or U7K_RS13660 or U7K_RS04620) and U7K_RS12975).
- proton [cytosol] + Nicotinamide [cytosol] <=> proton [extracellular space] + Nicotinamide [extracellular space]. Nicotinamide transport by proton symport reversible, no gene assigned.
- Ammonium [extracellular space] <=> Ammonium [cytosol]. Transport of Ammonium ion (EC 3.2.1.18), no gene assigned.
- ATP [cytosol] + Water [cytosol] + nickel [extracellular space] => ADP [cytosol] + proton [cytosol] + nickel [cytosol] + hydrogenphosphate [cytosol]. nickel transport via ABC system (EC 3.6.3.24), encoded by U7K_RS14930.
- proton [extracellular space] + Nitrate [extracellular space] => proton [cytosol] + Nitrate [cytosol]. nitrate transport in via proton symport, encoded by U7K_RS13405.
- Nitrite [cytosol] + Nitrate [extracellular space] => Nitrite [extracellular space] + Nitrate [cytosol]. nitrate transport in via nitrite antiport, encoded by 1158483.3.1852_15.peg.
- O2 [extracellular space] => O2 [cytosol]. O2 transport in via diffusion, no gene assigned.
- ATP [cytosol] + Water [cytosol] + Lead [cytosol] => ADP [cytosol] + proton [cytosol] + Lead [extracellular space] + hydrogenphosphate [cytosol]. Lead (Pb+2) ABC transporter, encoded by U7K_RS14230.
- Pimelate [extracellular space] <=> Pimelate [cytosol]. pimelate transport via diffusion, reversible, no gene assigned.
- ATP [cytosol] + Water [cytosol] + hydrogenphosphate [extracellular space] => ADP [cytosol] + proton [cytosol] + 2 hydrogenphosphate [cytosol]. phosphate transport via ABC system (EC 3.6.3.27), encoded by U7K_RS08265 and U7K_RS08260 and U7K_RS08255 and U7K_RS08250.
- proton [extracellular space] + hydrogenphosphate [extracellular space] => proton [cytosol] + hydrogenphosphate [cytosol]. PIt6b irreversible, encoded by U7K_RS04790.
- 3 Sodium [extracellular space] + hydrogenphosphate [extracellular space] => 3 Sodium [cytosol] + hydrogenphosphate [cytosol]. PIt7ir, encoded by U7K_RS15465.
- Sodium [extracellular space] + (R)-Pantothenate [extracellular space] => Sodium [cytosol] + (R)-Pantothenate [cytosol]. Pantothenate sodium symporter, encoded by 1158483.3.1388_1.peg.
- proton [cytosol] + Diphosphate [cytosol] => proton [extracellular space] + Diphosphate [extracellular space]. Diphosphate export via proton symport, encoded by U7K_RS04790.
- L-proline [extracellular space] <=> L-proline [cytosol]. Transport of Proline via Pat4, encoded by U7K_RS04355.
- proton [extracellular space] + L-proline [extracellular space] => proton [cytosol] + L-proline [cytosol]. L proline transport in via proton symport, encoded by U7K_RS04355.
- Sodium [extracellular space] + L-proline [extracellular space] => Sodium [cytosol] + L-proline [cytosol]. Na+/Proline-L Symporter, encoded by U7K_RS11115.
- ATP [cytosol] + Water [cytosol] + Putrescine [extracellular space] => ADP [cytosol] + proton [cytosol] + hydrogenphosphate [cytosol] + Putrescine [cytosol]. Putrescine-ABC transport (EC 3.6.3.31), encoded by unknown gene and U7K_RS06830 and U7K_RS06820 and U7K_RS06825 and unknown genes and U7K_RS06835.
- proton [extracellular space] + Riboflavin [extracellular space] <=> proton [cytosol] + Riboflavin [cytosol]. riboflavin transport in via proton symport reversible, encoded by U7K_RS08720.
- Phosphoenolpyruvate [cytosol] + Salicin [extracellular space] => Pyruvate [cytosol] + Salicin 6-phosphate [cytosol]. salicin transport via PEP:Pyr PTS, encoded by unknown gene and U7K_RS06745 and unknown genes.
- Phosphoenolpyruvate [cytosol] + D-glucitol [extracellular space] => Pyruvate [cytosol] + D-Sorbitol 6-phosphate [cytosol]. D sorbitol transport via PEPPyr PTS, encoded by U7K_RS06745 and unknown genes.
- proton [extracellular space] + L-serine [extracellular space] <=> proton [cytosol] + L-serine [cytosol]. L-serine reversible transport via proton symport, encoded by U7K_RS09745 or U7K_RS13655.
- ATP [cytosol] + Water [cytosol] + Siroheme [extracellular space] => ADP [cytosol] + proton [cytosol] + hydrogenphosphate [cytosol] + Siroheme [cytosol]. Siroheme transport via ABC system, no gene assigned.
- proton [extracellular space] + sulfate [extracellular space] <=> proton [cytosol] + sulfate [cytosol]. sulfate transport in via proton symport, no gene assigned.
- ATP [cytosol] + Water [cytosol] + Spermidine [extracellular space] => ADP [cytosol] + proton [cytosol] + hydrogenphosphate [cytosol] + Spermidine [cytosol]. spermidine transport via ABC system (EC 3.6.3.31), encoded by U7K_RS06835 and unknown genes and U7K_RS06820 and U7K_RS06825 and U7K_RS06830 and unknown gene.
- proton [extracellular space] + Succinate [extracellular space] <=> proton [cytosol] + Succinate [cytosol]. succinate transport via proton symport, no gene assigned.
- Phosphoenolpyruvate [cytosol] + Sucrose [extracellular space] => Pyruvate [cytosol] + Sucrose 6-phosphate [cytosol]. sucrose transport via PEP:Pyr PTS (EC 2.7.1.69), encoded by U7K_RS13360 and unknown gene and U7K_RS06745 and U7K_RS13360.
- proton [extracellular space] + Thymidine [extracellular space] <=> proton [cytosol] + Thymidine [cytosol]. Thymidine Transport in via Proton Symport Reversible, encoded by U7K_RS04095.
- Sodium [extracellular space] + Thymidine [extracellular space] => Sodium [cytosol] + Thymidine [cytosol]. Thymidine Transport in via Sodium Symport, encoded by U7K_RS16485.
- ATP [cytosol] + Water [cytosol] + Thiamin [extracellular space] => ADP [cytosol] + proton [cytosol] + hydrogenphosphate [cytosol] + Thiamin [cytosol]. thiamine transport via ABC system, no gene assigned.
- Thiamin [extracellular space] <=> Thiamin [cytosol]. Thiamine Transprot (Passive - Red Blood Cell), no gene assigned.
- proton [extracellular space] + Trimethylamine N-oxide [extracellular space] <=> proton [cytosol] + Trimethylamine N-oxide [cytosol]. Trimethylamine N-oxide transport via proton symport, reversible, no gene assigned.
- proton [extracellular space] + trimethylamine [extracellular space] <=> proton [cytosol] + trimethylamine [cytosol]. Trimethylamine transport via proton symport, reversible, no gene assigned.
- Phosphoenolpyruvate [cytosol] + Trehalose [extracellular space] => Pyruvate [cytosol] + alpha,alpha-Trehalose 6-phosphate [cytosol]. trehalose transport via PEP:Pyr PTS (EC 2.7.1.69), encoded by unknown gene and U7K_RS17140 and U7K_RS06745 and U7K_RS17140.
- proton [extracellular space] + uracil [extracellular space] => proton [cytosol] + uracil [cytosol]. uracil transport in via proton symport, encoded by U7K_RS07320.
- Urea [extracellular space] <=> Urea [cytosol]. Urea Transport via Facilitate Diffusion, encoded by U7K_RS12910.
- proton [extracellular space] + Uridine [extracellular space] <=> proton [cytosol] + Uridine [cytosol]. Uridine Transport in via Proton Symport Reversible, encoded by U7K_RS04095.
- Sodium [extracellular space] + Uridine [extracellular space] => Sodium [cytosol] + Uridine [cytosol]. Uridine Transport in via Sodium Symport, encoded by U7K_RS16485.
- proton [extracellular space] + L-valine [extracellular space] <=> proton [cytosol] + L-valine [cytosol]. L-valine reversible transport via proton symport, encoded by U7K_RS08355 or U7K_RS15865 or U7K_RS16450.
- Sodium [extracellular space] + L-valine [extracellular space] => Sodium [cytosol] + L-valine [cytosol]. L-Valine Transport in via Sodium Symport, encoded by 1158483.3.2467_27.peg or 1158483.3.862_27.peg.
- proton [extracellular space] + Xanthine [extracellular space] => proton [cytosol] + Xanthine [cytosol]. xanthine transport in via proton symport, encoded by 1158483.3.2550.peg.
- ATP [cytosol] + Water [cytosol] + Zinc [extracellular space] => ADP [cytosol] + proton [cytosol] + hydrogenphosphate [cytosol] + Zinc [cytosol]. zinc transport via ABC system (EC 3.6.3.5), encoded by U7K_RS09070 and U7K_RS09065 and unknown gene.
- L-glutamate [extracellular space] + Sodium [extracellular space] => L-glutamate [cytosol] + Sodium [cytosol]. Major Facilitator (Mfs) Tcdb:2.A.18.6.3, encoded by U7K_RS13195.
- formaldehyde [extracellular space] <=> formaldehyde [cytosol]. Free Diffusion, no gene assigned.
- Chloride [extracellular space] <=> Chloride [cytosol]. Major Facilitator(MFS) TCDB:2.A.1.14.6, no gene assigned.
- 7-Aminoclonazepam [extracellular space] <=> 7-Aminoclonazepam [cytosol]. 7-Aminoclonazepam transport, reversible, hypothetical reaction, no gene assigned.
- 7-Amino Nitrozepam [extracellular space] <=> 7-Amino Nitrozepam [cytosol]. 7-Amino Nitrozepam transport, reversible, hypothetical reaction, no gene assigned.
- Chloramphenicol [extracellular space] <=> Chloramphenicol [cytosol]. Chloramphenicol transport, reversible, hypothetical reaction, no gene assigned.
- Clonazepam [extracellular space] <=> Clonazepam [cytosol]. Clonazepam transport, reversible, hypothetical reaction, no gene assigned.
- Nitrosochloramphenicol [extracellular space] <=> Nitrosochloramphenicol [cytosol]. Nitrosochloramphenicol transport, reversible, hypothetical reaction, no gene assigned.
- Nitrazepam, Benzalin, Neozepam [extracellular space] <=> Nitrazepam, Benzalin, Neozepam [cytosol]. Nitrazepam transport, reversible, hypothetical reaction, no gene assigned.
- Adenosylcobalamin [extracellular space] + ATP [cytosol] + Water [cytosol] => Adenosylcobalamin [cytosol] + ADP [cytosol] + proton [cytosol] + hydrogenphosphate [cytosol]. Adenosylcobalamin transport via ABC system, encoded by 1158483.3.1642_55.peg or 1158483.3.92_55.peg.
- Adenosylcobalamin [cytosol] => Adenosylcobalamin [extracellular space]. Release of B12 by SIMPle Diffusion, no gene assigned.
- ATP [cytosol] + Cob(I)alamin [extracellular space] + Water [cytosol] => ADP [cytosol] + Cob(I)alamin [cytosol] + proton [cytosol] + hydrogenphosphate [cytosol]. Cob(1)alamin transport via ABC system (EC 3.6.3.33), no gene assigned.
- Cob(I)alamin [cytosol] => Cob(I)alamin [extracellular space]. Cobalamin secretion, no gene assigned.
- ATP [cytosol] + Cu2+ [extracellular space] + Water [cytosol] => ADP [cytosol] + Cu2+ [cytosol] + proton [cytosol] + hydrogenphosphate [cytosol]. Copper transport via ABC system (EC 3.6.3.4), encoded by U7K_RS14230.
- ATP [cytosol] + Cu2+ [cytosol] + Water [cytosol] => ADP [cytosol] + Cu2+ [extracellular space] + proton [cytosol] + hydrogenphosphate [cytosol]. Copper export via ATPase (EC 3.6.3, 3.6.3.4), encoded by U7K_RS14230.
- ATP [cytosol] + Water [cytosol] + potassium [extracellular space] => ADP [cytosol] + proton [extracellular space] + potassium [cytosol] + hydrogenphosphate [cytosol]. H+/K+ Gastric/Non-Gastric P-ATPase And ABC ATPase (EC 3.6.3.10, 3.6.3.12), encoded by (U7K_RS15335 or U7K_RS11880) or (U7K_RS11885 or U7K_RS15330) or (U7K_RS11875 or U7K_RS15340).
- potassium [extracellular space] <=> potassium [cytosol]. potassium transport via uniport reversible (facilitated diffusion), no gene assigned.
- proton [extracellular space] + potassium [cytosol] => proton [cytosol] + potassium [extracellular space]. potassium proton antiporter irreversible, encoded by U7K_RS06765.
- potassium [cytosol] + Ammonium [extracellular space] => potassium [extracellular space] + Ammonium [cytosol]. ammonium transport out via K+ antiport, encoded by U7K_RS11690.
- ATP [cytosol] + Water [cytosol] + magnesium [extracellular space] => ADP [cytosol] + proton [cytosol] + magnesium [cytosol] + hydrogenphosphate [cytosol]. magnesium transport via ABC system (EC 3.6.3.2), no gene assigned.
- magnesium [cytosol] <=> magnesium [extracellular space]. magnesium transport in/out via permease (no H+), encoded by U7K_RS13355 or U7K_RS13205.
- ATP [cytosol] + Water [cytosol] + D-ribose [cytosol] => ADP [cytosol] + proton [cytosol] + hydrogenphosphate [cytosol] + D-ribose [extracellular space]. D-ribose transport out via ABC system, encoded by U7K_RS16275 and unknown genes.
- ATP [cytosol] + Water [cytosol] + D-ribose [extracellular space] => ADP [cytosol] + proton [cytosol] + hydrogenphosphate [cytosol] + D-ribose [cytosol]. D-ribose transport via ABC system (EC 3.6.3.17), encoded by unknown genes and U7K_RS16275) or U7K_RS16280.

Subsystem: Transport, extracellular